One subsystem of Path2Models BMID000000142538, a genome-scale metabolic model of Oligotropha carboxidovorans (strain OM4): 2 reactions and 1 gene.
The model assigns no subsystems; reactions are grouped by the KEGG pathway of their KEGG reaction, so a group may be only a fragment of its pathway. Arrows are two-way because the pipeline did not curate directions.

1. trans-2-Methyl-5-isopropylhexa-2,5-dienoyl-CoA hydro-lyase, EC 4.2.1.17
   3-Hydroxy-2,6-dimethyl-5-methylene-heptanoyl-CoA <-> trans-2-Methyl-5-isopropylhexa-2,5-dienoyl-CoA + H2O  (intracellular)
   Genes: OCA4_c27440
   KEGG R06412

2. cis-2-Methyl-5-isopropylhexa-2,5-dienoyl-CoA hydro-lyase, EC 4.2.1.17
   3-Hydroxy-2,6-dimethyl-5-methylene-heptanoyl-CoA <-> cis-2-Methyl-5-isopropylhexa-2,5-dienoyl-CoA + H2O  (intracellular)
   Genes: OCA4_c27440
   KEGG R06411

Subsystem: Limonene and pinene degradation